One subsystem of AGORA 1.03 Lactobacillus amylovorus GRL 1112, a genome-scale metabolic model of Lactobacillus amylovorus GRL 1112: 6 reactions and 7 genes.

1. thiazole phosphate synthesis
   ATP + L-cysteine + 1-deoxy-D-xylulose 5-phosphate + L-tyrosine → 4-Hydroxy-benzyl alcohol + 4-Methyl-5-(2-phosphoethyl)-thiazole + L-alanine + AMP + carbon dioxide + Water + proton + Diphosphate  (cytosol)
   Genes: unknown gene and (g.3001.peg.1004 or g.3001.peg.1513) and g.3001.peg.1654 and unknown genes

2. Thiamin Pyrophosphokinase (Ec 2.7.6.2)
   ATP + Thiamin → AMP + proton + Thiamine diphosphate  (cytosol)
   Genes: g.3001.peg.209

3. thiaminase, EC 3.5.99.2
   Water + Thiamin → 4-Amino-5-hydroxymethyl-2-methylpyrimidine + 4-Methyl-5-(2-hydroxyethyl)-thiazole + proton  (cytosol)
   Genes: g.3001.peg.1354

4. hydroxymethylpyrimidine kinase (ATP), EC 2.7.1.49
   4-Amino-5-hydroxymethyl-2-methylpyrimidine + ATP → 4-Amino-2-methyl-5-phosphomethylpyrimidine + ADP + proton  (cytosol)
   Genes: 695560.3.peg.2026

5. phosphomethylpyrimidine kinase, EC 2.7.4.7
   4-Amino-2-methyl-5-phosphomethylpyrimidine + ATP → 2-Methyl-4-amino-5-hydroxymethylpyrimidine diphosphate + ADP  (cytosol)
   Genes: 695560.3.peg.2026

6. thiamine-phosphate kinase, EC 2.7.4.16
   ATP + Thiamin monophosphate → ADP + Thiamine diphosphate  (cytosol)
   Genes: g.3001.peg.517

Genes: 695560.3.peg.2026, g.3001.peg.1004, g.3001.peg.1513, g.3001.peg.1654, g.3001.peg.209, g.3001.peg.1354, g.3001.peg.517

Subsystem: Thiamine metabolism